One subsystem of sboModelWorkspacePreProteins (franciscozorrilla/Chalmers-iGEM2018), a genome-scale metabolic model of an organism or community that the file does not name: 331 reactions and 36 genes (part 1 of 3).

1. aldehyde dehydrogenase (2-methylbutanol, NADP), EC 1.1.1.-, 1.1.1.2
   2-methylbutanal + H+ + NADPH → 2-methylbutanol + NADP(+)  (cytoplasm)
   Genes: KQC41035.1 or KQC42065.1 or KQC44632.1 or KQC45188.1 or KQC45555.1
   Note: Reaction included by getModelFromHomology

2. aldehyde dehydrogenase (acetaldehyde, NADP), EC 1.2.1.4
   acetaldehyde + H2O + NADP(+) → acetate + 2 H+ + NADPH  (cytoplasm)
   Genes: KQC40567.1 or KQC40810.1 or KQC41919.1 or KQC41920.1 or KQC44387.1
   Note: Reaction included by getModelFromHomology

3. aldehyde dehydrogenase (indole-3-acetaldehyde, NADP), EC 1.2.1.4
   H2O + indol-3-ylacetaldehyde + NADP(+) → 2 H+ + indole-3-acetate + NADPH  (cytoplasm)
   Genes: KQC40567.1 or KQC40810.1 or KQC41919.1 or KQC41920.1 or KQC44387.1
   Note: Reaction included by getModelFromHomology

4. glycerol dehydrogenase (NADP-dependent), EC 1.1.1.156
   glycerol + NADP(+) → glycerone + H+ + NADPH  (cytoplasm)
   Genes: KQC41035.1 or KQC42888.1 or KQC44632.1 or KQC45555.1
   Note: Reaction included by getModelFromHomology

5. dihydroxyacetone kinase, EC 2.7.1.28, 2.7.1.29
   ATP + glycerone → ADP + dihydroxyacetone phosphate + H+  (cytoplasm)
   Genes: KQC41704.1 or KQC43163.1
   Note: Reaction included by getModelFromHomology

6. aldehyde dehydrogenase (2-phenylethanol, NADP), EC 1.1.1.2
   H+ + NADPH + phenylacetaldehyde → 2-phenylethanol + NADP(+)  (cytoplasm)
   Genes: KQC42065.1 or KQC45188.1
   Note: Reaction included by getModelFromHomology

7. aldehyde dehydrogenase (acetylaldehyde, NAD), EC 1.2.1.5
   acetaldehyde + H2O + NAD → acetate + 2 H+ + NADH  (mitochondrion)
   Genes: KQC40567.1 or KQC40810.1 or KQC41919.1 or KQC41920.1 or KQC44387.1
   Note: Reaction included by getModelFromHomology

8. aldehyde dehydrogenase (acetylaldehyde, NADP), EC 1.2.1.5
   acetaldehyde + H2O + NADP(+) → acetate + 2 H+ + NADPH  (mitochondrion)
   Genes: KQC40567.1 or KQC40810.1 or KQC41919.1 or KQC41920.1 or KQC44387.1
   Note: Reaction included by getModelFromHomology

9. aldehyde dehydrogenase (indole-3-acetaldehyde, NAD), EC 1.2.1.5
   H2O + indol-3-ylacetaldehyde + NAD → 2 H+ + indole-3-acetate + NADH  (mitochondrion)
   Genes: KQC40567.1 or KQC40810.1 or KQC41919.1 or KQC41920.1 or KQC44387.1
   Note: Reaction included by getModelFromHomology

10. aldehyde dehydrogenase (indole-3-acetaldehyde, NADP), EC 1.2.1.5
   H2O + indol-3-ylacetaldehyde + NADP(+) → 2 H+ + indole-3-acetate + NADPH  (mitochondrion)
   Genes: KQC40567.1 or KQC40810.1 or KQC41919.1 or KQC41920.1 or KQC44387.1
   Note: Reaction included by getModelFromHomology

11. aldehyde dehydrogenase (isoamyl alcohol, NADP), EC 1.1.1.2
   3-methylbutanal + H+ + NADPH → isoamylol + NADP(+)  (cytoplasm)
   Genes: KQC42065.1 or KQC45188.1
   Note: Reaction included by getModelFromHomology

12. aldehyde dehydrogenase (isobutyl alcohol, NADP), EC 1.1.1.2
   H+ + isobutyraldehyde + NADPH → isobutanol + NADP(+)  (cytoplasm)
   Genes: KQC42065.1 or KQC45188.1
   Note: Reaction included by getModelFromHomology

13. Aminobutyraldehyde dehydrogenase, EC 1.2.1.5
   4-aminobutanal + H2O + NAD → gamma-aminobutyrate + 2 H+ + NADH  (mitochondrion)
   Genes: KQC40567.1 or KQC40810.1 or KQC41919.1 or KQC41920.1 or KQC44387.1
   Note: Reaction included by getModelFromHomology

14. glycerol-3-phosphate acyltransferase (16:0), ER membrane, EC 2.3.1.15, 2.3.1.42
   palmitoyl-CoA + glycerol 3-phosphate → CoA + 1-acyl-sn-glycerol 3-phosphate (16:0)  (endoplasmic reticulum membrane)
   Genes: KQC42568.1 or KQC45408.1 or KQC45409.1
   Note: Reaction included by getModelFromHomology

15. 1-acyl-sn-glycerol-3-phosphate acyltransferase (1-16:0, 2-16:1), ER membrane, EC 2.3.1.23, 2.3.1.51
   palmitoleoyl-CoA(4-) + 1-acyl-sn-glycerol 3-phosphate (16:0) → CoA + phosphatidate (1-16:0, 2-16:1)  (endoplasmic reticulum membrane)
   Genes: KQC40985.1
   Note: Reaction included by getModelFromHomology

16. PA phosphatase (1-16:0, 2-16:1), ER membrane, EC 3.1.3.4
   H2O + phosphatidate (1-16:0, 2-16:1) → phosphate + diglyceride (1-16:0, 2-16:1)  (endoplasmic reticulum membrane)
   Genes: KQC41915.1
   Note: Reaction included by getModelFromHomology

17. diacylglycerol acyltransferase (1-16:0, 2-16:1, 3-16:0), ER membrane, EC 2.3.1.20, 2.3.1.22, 2.3.1.26
   palmitoyl-CoA + diglyceride (1-16:0, 2-16:1) → CoA + triglyceride (1-16:0, 2-16:1, 3-16:0)  (endoplasmic reticulum membrane)
   Genes: KQC40924.1 or KQC41335.1 or KQC45231.1
   Note: Reaction included by getModelFromHomology

18. diacylglycerol acyltransferase (1-16:0, 2-16:1, 3-16:1), ER membrane, EC 2.3.1.20, 2.3.1.22, 2.3.1.26
   palmitoleoyl-CoA(4-) + diglyceride (1-16:0, 2-16:1) → CoA + triglyceride (1-16:0, 2-16:1, 3-16:1)  (endoplasmic reticulum membrane)
   Genes: KQC40924.1 or KQC41335.1 or KQC45231.1
   Note: Reaction included by getModelFromHomology

19. PE (1-16:0, 2-16:1) diacylglycerol (1-16:0, 2-16:1) acyltransferase, ER membrane, EC 2.3.1.158
   diglyceride (1-16:0, 2-16:1) + phosphatidylethanolamine (1-16:0, 2-16:1) ⇌ triglyceride (1-16:0, 2-16:1, 3-16:1) + 1-acylglycerophosphoethanolamine (16:0)  (endoplasmic reticulum membrane)
   Genes: KQC41346.1
   Note: Reaction included by getModelFromHomology

20. PE (1-16:1, 2-16:1) diacylglycerol (1-16:0, 2-16:1) acyltransferase, ER membrane, EC 2.3.1.158
   diglyceride (1-16:0, 2-16:1) + phosphatidylethanolamine (1-16:1, 2-16:1) ⇌ triglyceride (1-16:0, 2-16:1, 3-16:1) + 1-acylglycerophosphoethanolamine (16:1)  (endoplasmic reticulum membrane)
   Genes: KQC41346.1
   Note: Reaction included by getModelFromHomology

21. PE (1-18:0, 2-16:1) diacylglycerol (1-16:0, 2-16:1) acyltransferase, ER membrane, EC 2.3.1.158
   diglyceride (1-16:0, 2-16:1) + phosphatidylethanolamine (1-18:0, 2-16:1) ⇌ triglyceride (1-16:0, 2-16:1, 3-16:1) + 1-acylglycerophosphoethanolamine (18:0)  (endoplasmic reticulum membrane)
   Genes: KQC41346.1
   Note: Reaction included by getModelFromHomology

22. PE (1-18:1, 2-16:1) diacylglycerol (1-16:0, 2-16:1) acyltransferase, ER membrane, EC 2.3.1.158
   diglyceride (1-16:0, 2-16:1) + phosphatidylethanolamine (1-18:1, 2-16:1) ⇌ triglyceride (1-16:0, 2-16:1, 3-16:1) + 1-acylglycerophosphoethanolamine (18:1)  (endoplasmic reticulum membrane)
   Genes: KQC41346.1
   Note: Reaction included by getModelFromHomology

23. PC (1-16:0, 2-16:1) diacylglycerol (1-16:0, 2-16:1) acyltransferase, ER membrane, EC 2.3.1.158
   diglyceride (1-16:0, 2-16:1) + phosphatidylcholine (1-16:0, 2-16:1) ⇌ triglyceride (1-16:0, 2-16:1, 3-16:1) + 1-acylglycerophosphocholine (16:0)  (endoplasmic reticulum membrane)
   Genes: KQC41346.1
   Note: Reaction included by getModelFromHomology

24. PC (1-16:1, 2-16:1) diacylglycerol (1-16:0, 2-16:1) acyltransferase, ER membrane, EC 2.3.1.158
   diglyceride (1-16:0, 2-16:1) + phosphatidylcholine (1-16:1, 2-16:1) ⇌ triglyceride (1-16:0, 2-16:1, 3-16:1) + 1-acylglycerophosphocholine (16:1)  (endoplasmic reticulum membrane)
   Genes: KQC41346.1
   Note: Reaction included by getModelFromHomology

25. PC (1-18:0, 2-16:1) diacylglycerol (1-16:0, 2-16:1) acyltransferase, ER membrane, EC 2.3.1.158
   diglyceride (1-16:0, 2-16:1) + phosphatidylcholine (1-18:0, 2-16:1) ⇌ triglyceride (1-16:0, 2-16:1, 3-16:1) + 1-acylglycerophosphocholine (18:0)  (endoplasmic reticulum membrane)
   Genes: KQC41346.1
   Note: Reaction included by getModelFromHomology

26. PC (1-18:1, 2-16:1) diacylglycerol (1-16:0, 2-16:1) acyltransferase, ER membrane, EC 2.3.1.158
   diglyceride (1-16:0, 2-16:1) + phosphatidylcholine (1-18:1, 2-16:1) ⇌ triglyceride (1-16:0, 2-16:1, 3-16:1) + 1-acylglycerophosphocholine (18:1)  (endoplasmic reticulum membrane)
   Genes: KQC41346.1
   Note: Reaction included by getModelFromHomology

27. PC (1-18:1, 2-18:1) diacylglycerol (1-16:0, 2-16:1) acyltransferase, ER membrane, EC 2.3.1.158
   diglyceride (1-16:0, 2-16:1) + phosphatidylcholine (1-18:1, 2-18:1) ⇌ triglyceride (1-16:0, 2-16:1, 3-18:1) + 1-acylglycerophosphocholine (18:1)  (endoplasmic reticulum membrane)
   Genes: KQC41346.1
   Note: Reaction included by getModelFromHomology

28. PE (1-16:0, 2-18:1) diacylglycerol (1-16:0, 2-16:1) acyltransferase, ER membrane, EC 2.3.1.158
   diglyceride (1-16:0, 2-16:1) + phosphatidylethanolamine (1-16:0, 2-18:1) ⇌ triglyceride (1-16:0, 2-16:1, 3-18:1) + 1-acylglycerophosphoethanolamine (16:0)  (endoplasmic reticulum membrane)
   Genes: KQC41346.1
   Note: Reaction included by getModelFromHomology

29. PE (1-16:1, 2-18:1) diacylglycerol (1-16:0, 2-16:1) acyltransferase, ER membrane, EC 2.3.1.158
   diglyceride (1-16:0, 2-16:1) + phosphatidylethanolamine (1-16:1, 2-18:1) ⇌ triglyceride (1-16:0, 2-16:1, 3-18:1) + 1-acylglycerophosphoethanolamine (16:1)  (endoplasmic reticulum membrane)
   Genes: KQC41346.1
   Note: Reaction included by getModelFromHomology

30. PE (1-18:0, 2-18:1) diacylglycerol (1-16:0, 2-16:1) acyltransferase, ER membrane, EC 2.3.1.158
   diglyceride (1-16:0, 2-16:1) + phosphatidylethanolamine (1-18:0, 2-18:1) ⇌ triglyceride (1-16:0, 2-16:1, 3-18:1) + 1-acylglycerophosphoethanolamine (18:0)  (endoplasmic reticulum membrane)
   Genes: KQC41346.1
   Note: Reaction included by getModelFromHomology

31. PE (1-18:1, 2-18:1) diacylglycerol (1-16:0, 2-16:1) acyltransferase, ER membrane, EC 2.3.1.158
   diglyceride (1-16:0, 2-16:1) + phosphatidylethanolamine (1-18:1, 2-18:1) ⇌ triglyceride (1-16:0, 2-16:1, 3-18:1) + 1-acylglycerophosphoethanolamine (18:1)  (endoplasmic reticulum membrane)
   Genes: KQC41346.1
   Note: Reaction included by getModelFromHomology

32. PC (1-16:0, 2-18:1) diacylglycerol (1-16:0, 2-16:1) acyltransferase, ER membrane, EC 2.3.1.158
   diglyceride (1-16:0, 2-16:1) + phosphatidylcholine (1-16:0, 2-18:1) ⇌ triglyceride (1-16:0, 2-16:1, 3-18:1) + 1-acylglycerophosphocholine (16:0)  (endoplasmic reticulum membrane)
   Genes: KQC41346.1
   Note: Reaction included by getModelFromHomology

33. PC (1-16:1, 2-18:1) diacylglycerol (1-16:0, 2-16:1) acyltransferase, ER membrane, EC 2.3.1.158
   diglyceride (1-16:0, 2-16:1) + phosphatidylcholine (1-16:1, 2-18:1) ⇌ triglyceride (1-16:0, 2-16:1, 3-18:1) + 1-acylglycerophosphocholine (16:1)  (endoplasmic reticulum membrane)
   Genes: KQC41346.1
   Note: Reaction included by getModelFromHomology

34. PC (1-18:0, 2-18:1) diacylglycerol (1-16:0, 2-16:1) acyltransferase, ER membrane, EC 2.3.1.158
   diglyceride (1-16:0, 2-16:1) + phosphatidylcholine (1-18:0, 2-18:1) ⇌ triglyceride (1-16:0, 2-16:1, 3-18:1) + 1-acylglycerophosphocholine (18:0)  (endoplasmic reticulum membrane)
   Genes: KQC41346.1
   Note: Reaction included by getModelFromHomology

35. PC (1-18:0, 2-16:1) diacylglycerol (1-16:1, 2-16:1) acyltransferase, ER membrane, EC 2.3.1.158
   diglyceride (1-16:1, 2-16:1) + phosphatidylcholine (1-18:0, 2-16:1) ⇌ triglyceride (1-16:1, 2-16:1, 3-16:1) + 1-acylglycerophosphocholine (18:0)  (endoplasmic reticulum membrane)
   Genes: KQC41346.1
   Note: Reaction included by getModelFromHomology

36. PE (1-16:0, 2-16:1) diacylglycerol (1-16:1, 2-16:1) acyltransferase, ER membrane, EC 2.3.1.158
   diglyceride (1-16:1, 2-16:1) + phosphatidylethanolamine (1-16:0, 2-16:1) ⇌ triglyceride (1-16:1, 2-16:1, 3-16:1) + 1-acylglycerophosphoethanolamine (16:0)  (endoplasmic reticulum membrane)
   Genes: KQC41346.1
   Note: Reaction included by getModelFromHomology

37. PE (1-16:1, 2-16:1) diacylglycerol (1-16:1, 2-16:1) acyltransferase, ER membrane, EC 2.3.1.158
   diglyceride (1-16:1, 2-16:1) + phosphatidylethanolamine (1-16:1, 2-16:1) ⇌ triglyceride (1-16:1, 2-16:1, 3-16:1) + 1-acylglycerophosphoethanolamine (16:1)  (endoplasmic reticulum membrane)
   Genes: KQC41346.1
   Note: Reaction included by getModelFromHomology

38. PE (1-18:0, 2-16:1) diacylglycerol (1-16:1, 2-16:1) acyltransferase, ER membrane, EC 2.3.1.158
   diglyceride (1-16:1, 2-16:1) + phosphatidylethanolamine (1-18:0, 2-16:1) ⇌ triglyceride (1-16:1, 2-16:1, 3-16:1) + 1-acylglycerophosphoethanolamine (18:0)  (endoplasmic reticulum membrane)
   Genes: KQC41346.1
   Note: Reaction included by getModelFromHomology

39. PE (1-18:1, 2-16:1) diacylglycerol (1-16:1, 2-16:1) acyltransferase, ER membrane, EC 2.3.1.158
   diglyceride (1-16:1, 2-16:1) + phosphatidylethanolamine (1-18:1, 2-16:1) ⇌ triglyceride (1-16:1, 2-16:1, 3-16:1) + 1-acylglycerophosphoethanolamine (18:1)  (endoplasmic reticulum membrane)
   Genes: KQC41346.1
   Note: Reaction included by getModelFromHomology

40. PC (1-16:0, 2-16:1) diacylglycerol (1-16:1, 2-16:1) acyltransferase, ER membrane, EC 2.3.1.158
   diglyceride (1-16:1, 2-16:1) + phosphatidylcholine (1-16:0, 2-16:1) ⇌ triglyceride (1-16:1, 2-16:1, 3-16:1) + 1-acylglycerophosphocholine (16:0)  (endoplasmic reticulum membrane)
   Genes: KQC41346.1
   Note: Reaction included by getModelFromHomology

41. PC (1-16:1, 2-16:1) diacylglycerol (1-16:1, 2-16:1) acyltransferase, ER membrane, EC 2.3.1.158
   diglyceride (1-16:1, 2-16:1) + phosphatidylcholine (1-16:1, 2-16:1) ⇌ triglyceride (1-16:1, 2-16:1, 3-16:1) + 1-acylglycerophosphocholine (16:1)  (endoplasmic reticulum membrane)
   Genes: KQC41346.1
   Note: Reaction included by getModelFromHomology

42. PC (1-18:1, 2-16:1) diacylglycerol (1-16:1, 2-16:1) acyltransferase, ER membrane, EC 2.3.1.158
   diglyceride (1-16:1, 2-16:1) + phosphatidylcholine (1-18:1, 2-16:1) ⇌ triglyceride (1-16:1, 2-16:1, 3-16:1) + 1-acylglycerophosphocholine (18:1)  (endoplasmic reticulum membrane)
   Genes: KQC41346.1
   Note: Reaction included by getModelFromHomology

43. PC (1-18:1, 2-18:1) diacylglycerol (1-16:1, 2-16:1) acyltransferase, ER membrane, EC 2.3.1.158
   diglyceride (1-16:1, 2-16:1) + phosphatidylcholine (1-18:1, 2-18:1) ⇌ triglyceride (1-16:1, 2-16:1, 3-18:1) + 1-acylglycerophosphocholine (18:1)  (endoplasmic reticulum membrane)
   Genes: KQC41346.1
   Note: Reaction included by getModelFromHomology

44. PE (1-16:0, 2-18:1) diacylglycerol (1-16:1, 2-16:1) acyltransferase, ER membrane, EC 2.3.1.158
   diglyceride (1-16:1, 2-16:1) + phosphatidylethanolamine (1-16:0, 2-18:1) ⇌ triglyceride (1-16:1, 2-16:1, 3-18:1) + 1-acylglycerophosphoethanolamine (16:0)  (endoplasmic reticulum membrane)
   Genes: KQC41346.1
   Note: Reaction included by getModelFromHomology

45. PE (1-16:1, 2-18:1) diacylglycerol (1-16:1, 2-16:1) acyltransferase, ER membrane, EC 2.3.1.158
   diglyceride (1-16:1, 2-16:1) + phosphatidylethanolamine (1-16:1, 2-18:1) ⇌ triglyceride (1-16:1, 2-16:1, 3-18:1) + 1-acylglycerophosphoethanolamine (16:1)  (endoplasmic reticulum membrane)
   Genes: KQC41346.1
   Note: Reaction included by getModelFromHomology

46. PE (1-18:0, 2-18:1) diacylglycerol (1-16:1, 2-16:1) acyltransferase, ER membrane, EC 2.3.1.158
   diglyceride (1-16:1, 2-16:1) + phosphatidylethanolamine (1-18:0, 2-18:1) ⇌ triglyceride (1-16:1, 2-16:1, 3-18:1) + 1-acylglycerophosphoethanolamine (18:0)  (endoplasmic reticulum membrane)
   Genes: KQC41346.1
   Note: Reaction included by getModelFromHomology

47. PE (1-18:1, 2-18:1) diacylglycerol (1-16:1, 2-16:1) acyltransferase, ER membrane, EC 2.3.1.158
   diglyceride (1-16:1, 2-16:1) + phosphatidylethanolamine (1-18:1, 2-18:1) ⇌ triglyceride (1-16:1, 2-16:1, 3-18:1) + 1-acylglycerophosphoethanolamine (18:1)  (endoplasmic reticulum membrane)
   Genes: KQC41346.1
   Note: Reaction included by getModelFromHomology

48. PC (1-16:0, 2-18:1) diacylglycerol (1-16:1, 2-16:1) acyltransferase, ER membrane, EC 2.3.1.158
   diglyceride (1-16:1, 2-16:1) + phosphatidylcholine (1-16:0, 2-18:1) ⇌ triglyceride (1-16:1, 2-16:1, 3-18:1) + 1-acylglycerophosphocholine (16:0)  (endoplasmic reticulum membrane)
   Genes: KQC41346.1
   Note: Reaction included by getModelFromHomology

49. PC (1-16:1, 2-18:1) diacylglycerol (1-16:1, 2-16:1) acyltransferase, ER membrane, EC 2.3.1.158
   diglyceride (1-16:1, 2-16:1) + phosphatidylcholine (1-16:1, 2-18:1) ⇌ triglyceride (1-16:1, 2-16:1, 3-18:1) + 1-acylglycerophosphocholine (16:1)  (endoplasmic reticulum membrane)
   Genes: KQC41346.1
   Note: Reaction included by getModelFromHomology

50. PC (1-18:0, 2-18:1) diacylglycerol (1-16:1, 2-16:1) acyltransferase, ER membrane, EC 2.3.1.158
   diglyceride (1-16:1, 2-16:1) + phosphatidylcholine (1-18:0, 2-18:1) ⇌ triglyceride (1-16:1, 2-16:1, 3-18:1) + 1-acylglycerophosphocholine (18:0)  (endoplasmic reticulum membrane)
   Genes: KQC41346.1
   Note: Reaction included by getModelFromHomology

51. PC (1-18:0, 2-16:1) diacylglycerol (1-18:0, 2-16:1) acyltransferase, ER membrane, EC 2.3.1.158
   diglyceride (1-18:0, 2-16:1) + phosphatidylcholine (1-18:0, 2-16:1) ⇌ triglyceride (1-18:0, 2-16:1, 3-16:1) + 1-acylglycerophosphocholine (18:0)  (endoplasmic reticulum membrane)
   Genes: KQC41346.1
   Note: Reaction included by getModelFromHomology

52. PE (1-16:0, 2-16:1) diacylglycerol (1-18:0, 2-16:1) acyltransferase, ER membrane, EC 2.3.1.158
   diglyceride (1-18:0, 2-16:1) + phosphatidylethanolamine (1-16:0, 2-16:1) ⇌ triglyceride (1-18:0, 2-16:1, 3-16:1) + 1-acylglycerophosphoethanolamine (16:0)  (endoplasmic reticulum membrane)
   Genes: KQC41346.1
   Note: Reaction included by getModelFromHomology

53. PE (1-16:1, 2-16:1) diacylglycerol (1-18:0, 2-16:1) acyltransferase, ER membrane, EC 2.3.1.158
   diglyceride (1-18:0, 2-16:1) + phosphatidylethanolamine (1-16:1, 2-16:1) ⇌ triglyceride (1-18:0, 2-16:1, 3-16:1) + 1-acylglycerophosphoethanolamine (16:1)  (endoplasmic reticulum membrane)
   Genes: KQC41346.1
   Note: Reaction included by getModelFromHomology

54. PE (1-18:0, 2-16:1) diacylglycerol (1-18:0, 2-16:1) acyltransferase, ER membrane, EC 2.3.1.158
   diglyceride (1-18:0, 2-16:1) + phosphatidylethanolamine (1-18:0, 2-16:1) ⇌ triglyceride (1-18:0, 2-16:1, 3-16:1) + 1-acylglycerophosphoethanolamine (18:0)  (endoplasmic reticulum membrane)
   Genes: KQC41346.1
   Note: Reaction included by getModelFromHomology

55. PE (1-18:1, 2-16:1) diacylglycerol (1-18:0, 2-16:1) acyltransferase, ER membrane, EC 2.3.1.158
   diglyceride (1-18:0, 2-16:1) + phosphatidylethanolamine (1-18:1, 2-16:1) ⇌ triglyceride (1-18:0, 2-16:1, 3-16:1) + 1-acylglycerophosphoethanolamine (18:1)  (endoplasmic reticulum membrane)
   Genes: KQC41346.1
   Note: Reaction included by getModelFromHomology

56. PC (1-16:0, 2-16:1) diacylglycerol (1-18:0, 2-16:1) acyltransferase, ER membrane, EC 2.3.1.158
   diglyceride (1-18:0, 2-16:1) + phosphatidylcholine (1-16:0, 2-16:1) ⇌ triglyceride (1-18:0, 2-16:1, 3-16:1) + 1-acylglycerophosphocholine (16:0)  (endoplasmic reticulum membrane)
   Genes: KQC41346.1
   Note: Reaction included by getModelFromHomology

57. PC (1-16:1, 2-16:1) diacylglycerol (1-18:0, 2-16:1) acyltransferase, ER membrane, EC 2.3.1.158
   diglyceride (1-18:0, 2-16:1) + phosphatidylcholine (1-16:1, 2-16:1) ⇌ triglyceride (1-18:0, 2-16:1, 3-16:1) + 1-acylglycerophosphocholine (16:1)  (endoplasmic reticulum membrane)
   Genes: KQC41346.1
   Note: Reaction included by getModelFromHomology

58. PC (1-18:1, 2-16:1) diacylglycerol (1-18:0, 2-16:1) acyltransferase, ER membrane, EC 2.3.1.158
   diglyceride (1-18:0, 2-16:1) + phosphatidylcholine (1-18:1, 2-16:1) ⇌ triglyceride (1-18:0, 2-16:1, 3-16:1) + 1-acylglycerophosphocholine (18:1)  (endoplasmic reticulum membrane)
   Genes: KQC41346.1
   Note: Reaction included by getModelFromHomology

59. PC (1-18:1, 2-18:1) diacylglycerol (1-18:0, 2-16:1) acyltransferase, ER membrane, EC 2.3.1.158
   diglyceride (1-18:0, 2-16:1) + phosphatidylcholine (1-18:1, 2-18:1) ⇌ triglyceride (1-18:0, 2-16:1, 3-18:1) + 1-acylglycerophosphocholine (18:1)  (endoplasmic reticulum membrane)
   Genes: KQC41346.1
   Note: Reaction included by getModelFromHomology

60. PE (1-16:0, 2-18:1) diacylglycerol (1-18:0, 2-16:1) acyltransferase, ER membrane, EC 2.3.1.158
   diglyceride (1-18:0, 2-16:1) + phosphatidylethanolamine (1-16:0, 2-18:1) ⇌ triglyceride (1-18:0, 2-16:1, 3-18:1) + 1-acylglycerophosphoethanolamine (16:0)  (endoplasmic reticulum membrane)
   Genes: KQC41346.1
   Note: Reaction included by getModelFromHomology

61. PE (1-16:1, 2-18:1) diacylglycerol (1-18:0, 2-16:1) acyltransferase, ER membrane, EC 2.3.1.158
   diglyceride (1-18:0, 2-16:1) + phosphatidylethanolamine (1-16:1, 2-18:1) ⇌ triglyceride (1-18:0, 2-16:1, 3-18:1) + 1-acylglycerophosphoethanolamine (16:1)  (endoplasmic reticulum membrane)
   Genes: KQC41346.1
   Note: Reaction included by getModelFromHomology

62. PE (1-18:0, 2-18:1) diacylglycerol (1-18:0, 2-16:1) acyltransferase, ER membrane, EC 2.3.1.158
   diglyceride (1-18:0, 2-16:1) + phosphatidylethanolamine (1-18:0, 2-18:1) ⇌ triglyceride (1-18:0, 2-16:1, 3-18:1) + 1-acylglycerophosphoethanolamine (18:0)  (endoplasmic reticulum membrane)
   Genes: KQC41346.1
   Note: Reaction included by getModelFromHomology

63. PE (1-18:1, 2-18:1) diacylglycerol (1-18:0, 2-16:1) acyltransferase, ER membrane, EC 2.3.1.158
   diglyceride (1-18:0, 2-16:1) + phosphatidylethanolamine (1-18:1, 2-18:1) ⇌ triglyceride (1-18:0, 2-16:1, 3-18:1) + 1-acylglycerophosphoethanolamine (18:1)  (endoplasmic reticulum membrane)
   Genes: KQC41346.1
   Note: Reaction included by getModelFromHomology

64. PC (1-16:0, 2-18:1) diacylglycerol (1-18:0, 2-16:1) acyltransferase, ER membrane, EC 2.3.1.158
   diglyceride (1-18:0, 2-16:1) + phosphatidylcholine (1-16:0, 2-18:1) ⇌ triglyceride (1-18:0, 2-16:1, 3-18:1) + 1-acylglycerophosphocholine (16:0)  (endoplasmic reticulum membrane)
   Genes: KQC41346.1
   Note: Reaction included by getModelFromHomology

65. PC (1-16:1, 2-18:1) diacylglycerol (1-18:0, 2-16:1) acyltransferase, ER membrane, EC 2.3.1.158
   diglyceride (1-18:0, 2-16:1) + phosphatidylcholine (1-16:1, 2-18:1) ⇌ triglyceride (1-18:0, 2-16:1, 3-18:1) + 1-acylglycerophosphocholine (16:1)  (endoplasmic reticulum membrane)
   Genes: KQC41346.1
   Note: Reaction included by getModelFromHomology

66. PC (1-18:0, 2-18:1) diacylglycerol (1-18:0, 2-16:1) acyltransferase, ER membrane, EC 2.3.1.158
   diglyceride (1-18:0, 2-16:1) + phosphatidylcholine (1-18:0, 2-18:1) ⇌ triglyceride (1-18:0, 2-16:1, 3-18:1) + 1-acylglycerophosphocholine (18:0)  (endoplasmic reticulum membrane)
   Genes: KQC41346.1
   Note: Reaction included by getModelFromHomology

67. PC (1-18:0, 2-16:1) diacylglycerol (1-18:1, 2-16:1) acyltransferase, ER membrane, EC 2.3.1.158
   diglyceride (1-18:1, 2-16:1) + phosphatidylcholine (1-18:0, 2-16:1) ⇌ triglyceride (1-18:1, 2-16:1, 3-16:1) + 1-acylglycerophosphocholine (18:0)  (endoplasmic reticulum membrane)
   Genes: KQC41346.1
   Note: Reaction included by getModelFromHomology

68. PE (1-16:0, 2-16:1) diacylglycerol (1-18:1, 2-16:1) acyltransferase, ER membrane, EC 2.3.1.158
   diglyceride (1-18:1, 2-16:1) + phosphatidylethanolamine (1-16:0, 2-16:1) ⇌ triglyceride (1-18:1, 2-16:1, 3-16:1) + 1-acylglycerophosphoethanolamine (16:0)  (endoplasmic reticulum membrane)
   Genes: KQC41346.1
   Note: Reaction included by getModelFromHomology

69. PE (1-16:1, 2-16:1) diacylglycerol (1-18:1, 2-16:1) acyltransferase, ER membrane, EC 2.3.1.158
   diglyceride (1-18:1, 2-16:1) + phosphatidylethanolamine (1-16:1, 2-16:1) ⇌ triglyceride (1-18:1, 2-16:1, 3-16:1) + 1-acylglycerophosphoethanolamine (16:1)  (endoplasmic reticulum membrane)
   Genes: KQC41346.1
   Note: Reaction included by getModelFromHomology

70. PE (1-18:0, 2-16:1) diacylglycerol (1-18:1, 2-16:1) acyltransferase, ER membrane, EC 2.3.1.158
   diglyceride (1-18:1, 2-16:1) + phosphatidylethanolamine (1-18:0, 2-16:1) ⇌ triglyceride (1-18:1, 2-16:1, 3-16:1) + 1-acylglycerophosphoethanolamine (18:0)  (endoplasmic reticulum membrane)
   Genes: KQC41346.1
   Note: Reaction included by getModelFromHomology

71. PE (1-18:1, 2-16:1) diacylglycerol (1-18:1, 2-16:1) acyltransferase, ER membrane, EC 2.3.1.158
   diglyceride (1-18:1, 2-16:1) + phosphatidylethanolamine (1-18:1, 2-16:1) ⇌ triglyceride (1-18:1, 2-16:1, 3-16:1) + 1-acylglycerophosphoethanolamine (18:1)  (endoplasmic reticulum membrane)
   Genes: KQC41346.1
   Note: Reaction included by getModelFromHomology

72. PC (1-16:0, 2-16:1) diacylglycerol (1-18:1, 2-16:1) acyltransferase, ER membrane, EC 2.3.1.158
   diglyceride (1-18:1, 2-16:1) + phosphatidylcholine (1-16:0, 2-16:1) ⇌ triglyceride (1-18:1, 2-16:1, 3-16:1) + 1-acylglycerophosphocholine (16:0)  (endoplasmic reticulum membrane)
   Genes: KQC41346.1
   Note: Reaction included by getModelFromHomology

73. PC (1-16:1, 2-16:1) diacylglycerol (1-18:1, 2-16:1) acyltransferase, ER membrane, EC 2.3.1.158
   diglyceride (1-18:1, 2-16:1) + phosphatidylcholine (1-16:1, 2-16:1) ⇌ triglyceride (1-18:1, 2-16:1, 3-16:1) + 1-acylglycerophosphocholine (16:1)  (endoplasmic reticulum membrane)
   Genes: KQC41346.1
   Note: Reaction included by getModelFromHomology

74. PC (1-18:1, 2-16:1) diacylglycerol (1-18:1, 2-16:1) acyltransferase, ER membrane, EC 2.3.1.158
   diglyceride (1-18:1, 2-16:1) + phosphatidylcholine (1-18:1, 2-16:1) ⇌ triglyceride (1-18:1, 2-16:1, 3-16:1) + 1-acylglycerophosphocholine (18:1)  (endoplasmic reticulum membrane)
   Genes: KQC41346.1
   Note: Reaction included by getModelFromHomology

75. PC (1-18:1, 2-18:1) diacylglycerol (1-18:1, 2-16:1) acyltransferase, ER membrane, EC 2.3.1.158
   diglyceride (1-18:1, 2-16:1) + phosphatidylcholine (1-18:1, 2-18:1) ⇌ triglyceride (1-18:1, 2-16:1, 3-18:1) + 1-acylglycerophosphocholine (18:1)  (endoplasmic reticulum membrane)
   Genes: KQC41346.1
   Note: Reaction included by getModelFromHomology

76. PE (1-16:0, 2-18:1) diacylglycerol (1-18:1, 2-16:1) acyltransferase, ER membrane, EC 2.3.1.158
   diglyceride (1-18:1, 2-16:1) + phosphatidylethanolamine (1-16:0, 2-18:1) ⇌ triglyceride (1-18:1, 2-16:1, 3-18:1) + 1-acylglycerophosphoethanolamine (16:0)  (endoplasmic reticulum membrane)
   Genes: KQC41346.1
   Note: Reaction included by getModelFromHomology

77. PE (1-16:1, 2-18:1) diacylglycerol (1-18:1, 2-16:1) acyltransferase, ER membrane, EC 2.3.1.158
   diglyceride (1-18:1, 2-16:1) + phosphatidylethanolamine (1-16:1, 2-18:1) ⇌ triglyceride (1-18:1, 2-16:1, 3-18:1) + 1-acylglycerophosphoethanolamine (16:1)  (endoplasmic reticulum membrane)
   Genes: KQC41346.1
   Note: Reaction included by getModelFromHomology

78. PE (1-18:0, 2-18:1) diacylglycerol (1-18:1, 2-16:1) acyltransferase, ER membrane, EC 2.3.1.158
   diglyceride (1-18:1, 2-16:1) + phosphatidylethanolamine (1-18:0, 2-18:1) ⇌ triglyceride (1-18:1, 2-16:1, 3-18:1) + 1-acylglycerophosphoethanolamine (18:0)  (endoplasmic reticulum membrane)
   Genes: KQC41346.1
   Note: Reaction included by getModelFromHomology

79. PE (1-18:1, 2-18:1) diacylglycerol (1-18:1, 2-16:1) acyltransferase, ER membrane, EC 2.3.1.158
   diglyceride (1-18:1, 2-16:1) + phosphatidylethanolamine (1-18:1, 2-18:1) ⇌ triglyceride (1-18:1, 2-16:1, 3-18:1) + 1-acylglycerophosphoethanolamine (18:1)  (endoplasmic reticulum membrane)
   Genes: KQC41346.1
   Note: Reaction included by getModelFromHomology

80. PC (1-16:0, 2-18:1) diacylglycerol (1-18:1, 2-16:1) acyltransferase, ER membrane, EC 2.3.1.158
   diglyceride (1-18:1, 2-16:1) + phosphatidylcholine (1-16:0, 2-18:1) ⇌ triglyceride (1-18:1, 2-16:1, 3-18:1) + 1-acylglycerophosphocholine (16:0)  (endoplasmic reticulum membrane)
   Genes: KQC41346.1
   Note: Reaction included by getModelFromHomology

81. PC (1-16:1, 2-18:1) diacylglycerol (1-18:1, 2-16:1) acyltransferase, ER membrane, EC 2.3.1.158
   diglyceride (1-18:1, 2-16:1) + phosphatidylcholine (1-16:1, 2-18:1) ⇌ triglyceride (1-18:1, 2-16:1, 3-18:1) + 1-acylglycerophosphocholine (16:1)  (endoplasmic reticulum membrane)
   Genes: KQC41346.1
   Note: Reaction included by getModelFromHomology

82. PC (1-18:0, 2-18:1) diacylglycerol (1-18:1, 2-16:1) acyltransferase, ER membrane, EC 2.3.1.158
   diglyceride (1-18:1, 2-16:1) + phosphatidylcholine (1-18:0, 2-18:1) ⇌ triglyceride (1-18:1, 2-16:1, 3-18:1) + 1-acylglycerophosphocholine (18:0)  (endoplasmic reticulum membrane)
   Genes: KQC41346.1
   Note: Reaction included by getModelFromHomology

83. PC (1-18:0, 2-16:1) diacylglycerol (1-16:0, 2-18:1) acyltransferase, ER membrane, EC 2.3.1.158
   diglyceride (1-16:0, 2-18:1) + phosphatidylcholine (1-18:0, 2-16:1) ⇌ triglyceride (1-16:0, 2-18:1, 3-16:1) + 1-acylglycerophosphocholine (18:0)  (endoplasmic reticulum membrane)
   Genes: KQC41346.1
   Note: Reaction included by getModelFromHomology

84. PE (1-16:0, 2-16:1) diacylglycerol (1-16:0, 2-18:1) acyltransferase, ER membrane, EC 2.3.1.158
   diglyceride (1-16:0, 2-18:1) + phosphatidylethanolamine (1-16:0, 2-16:1) ⇌ triglyceride (1-16:0, 2-18:1, 3-16:1) + 1-acylglycerophosphoethanolamine (16:0)  (endoplasmic reticulum membrane)
   Genes: KQC41346.1
   Note: Reaction included by getModelFromHomology

85. PE (1-16:1, 2-16:1) diacylglycerol (1-16:0, 2-18:1) acyltransferase, ER membrane, EC 2.3.1.158
   diglyceride (1-16:0, 2-18:1) + phosphatidylethanolamine (1-16:1, 2-16:1) ⇌ triglyceride (1-16:0, 2-18:1, 3-16:1) + 1-acylglycerophosphoethanolamine (16:1)  (endoplasmic reticulum membrane)
   Genes: KQC41346.1
   Note: Reaction included by getModelFromHomology

86. PE (1-18:0, 2-16:1) diacylglycerol (1-16:0, 2-18:1) acyltransferase, ER membrane, EC 2.3.1.158
   diglyceride (1-16:0, 2-18:1) + phosphatidylethanolamine (1-18:0, 2-16:1) ⇌ triglyceride (1-16:0, 2-18:1, 3-16:1) + 1-acylglycerophosphoethanolamine (18:0)  (endoplasmic reticulum membrane)
   Genes: KQC41346.1
   Note: Reaction included by getModelFromHomology

87. PE (1-18:1, 2-16:1) diacylglycerol (1-16:0, 2-18:1) acyltransferase, ER membrane, EC 2.3.1.158
   diglyceride (1-16:0, 2-18:1) + phosphatidylethanolamine (1-18:1, 2-16:1) ⇌ triglyceride (1-16:0, 2-18:1, 3-16:1) + 1-acylglycerophosphoethanolamine (18:1)  (endoplasmic reticulum membrane)
   Genes: KQC41346.1
   Note: Reaction included by getModelFromHomology

88. PC (1-16:0, 2-16:1) diacylglycerol (1-16:0, 2-18:1) acyltransferase, ER membrane, EC 2.3.1.158
   diglyceride (1-16:0, 2-18:1) + phosphatidylcholine (1-16:0, 2-16:1) ⇌ triglyceride (1-16:0, 2-18:1, 3-16:1) + 1-acylglycerophosphocholine (16:0)  (endoplasmic reticulum membrane)
   Genes: KQC41346.1
   Note: Reaction included by getModelFromHomology

89. PC (1-16:1, 2-16:1) diacylglycerol (1-16:0, 2-18:1) acyltransferase, ER membrane, EC 2.3.1.158
   diglyceride (1-16:0, 2-18:1) + phosphatidylcholine (1-16:1, 2-16:1) ⇌ triglyceride (1-16:0, 2-18:1, 3-16:1) + 1-acylglycerophosphocholine (16:1)  (endoplasmic reticulum membrane)
   Genes: KQC41346.1
   Note: Reaction included by getModelFromHomology

90. PC (1-18:1, 2-16:1) diacylglycerol (1-16:0, 2-18:1) acyltransferase, ER membrane, EC 2.3.1.158
   diglyceride (1-16:0, 2-18:1) + phosphatidylcholine (1-18:1, 2-16:1) ⇌ triglyceride (1-16:0, 2-18:1, 3-16:1) + 1-acylglycerophosphocholine (18:1)  (endoplasmic reticulum membrane)
   Genes: KQC41346.1
   Note: Reaction included by getModelFromHomology

91. PC (1-18:1, 2-18:1) diacylglycerol (1-16:0, 2-18:1) acyltransferase, ER membrane, EC 2.3.1.158
   diglyceride (1-16:0, 2-18:1) + phosphatidylcholine (1-18:1, 2-18:1) ⇌ triglyceride (1-16:0, 2-18:1, 3-18:1) + 1-acylglycerophosphocholine (18:1)  (endoplasmic reticulum membrane)
   Genes: KQC41346.1
   Note: Reaction included by getModelFromHomology

92. PE (1-16:0, 2-18:1) diacylglycerol (1-16:0, 2-18:1) acyltransferase, ER membrane, EC 2.3.1.158
   diglyceride (1-16:0, 2-18:1) + phosphatidylethanolamine (1-16:0, 2-18:1) ⇌ triglyceride (1-16:0, 2-18:1, 3-18:1) + 1-acylglycerophosphoethanolamine (16:0)  (endoplasmic reticulum membrane)
   Genes: KQC41346.1
   Note: Reaction included by getModelFromHomology

93. PE (1-16:1, 2-18:1) diacylglycerol (1-16:0, 2-18:1) acyltransferase, ER membrane, EC 2.3.1.158
   diglyceride (1-16:0, 2-18:1) + phosphatidylethanolamine (1-16:1, 2-18:1) ⇌ triglyceride (1-16:0, 2-18:1, 3-18:1) + 1-acylglycerophosphoethanolamine (16:1)  (endoplasmic reticulum membrane)
   Genes: KQC41346.1
   Note: Reaction included by getModelFromHomology

94. PE (1-18:0, 2-18:1) diacylglycerol (1-16:0, 2-18:1) acyltransferase, ER membrane, EC 2.3.1.158
   diglyceride (1-16:0, 2-18:1) + phosphatidylethanolamine (1-18:0, 2-18:1) ⇌ triglyceride (1-16:0, 2-18:1, 3-18:1) + 1-acylglycerophosphoethanolamine (18:0)  (endoplasmic reticulum membrane)
   Genes: KQC41346.1
   Note: Reaction included by getModelFromHomology

95. PE (1-18:1, 2-18:1) diacylglycerol (1-16:0, 2-18:1) acyltransferase, ER membrane, EC 2.3.1.158
   diglyceride (1-16:0, 2-18:1) + phosphatidylethanolamine (1-18:1, 2-18:1) ⇌ triglyceride (1-16:0, 2-18:1, 3-18:1) + 1-acylglycerophosphoethanolamine (18:1)  (endoplasmic reticulum membrane)
   Genes: KQC41346.1
   Note: Reaction included by getModelFromHomology

96. PC (1-16:0, 2-18:1) diacylglycerol (1-16:0, 2-18:1) acyltransferase, ER membrane, EC 2.3.1.158
   diglyceride (1-16:0, 2-18:1) + phosphatidylcholine (1-16:0, 2-18:1) ⇌ triglyceride (1-16:0, 2-18:1, 3-18:1) + 1-acylglycerophosphocholine (16:0)  (endoplasmic reticulum membrane)
   Genes: KQC41346.1
   Note: Reaction included by getModelFromHomology

97. PC (1-16:1, 2-18:1) diacylglycerol (1-16:0, 2-18:1) acyltransferase, ER membrane, EC 2.3.1.158
   diglyceride (1-16:0, 2-18:1) + phosphatidylcholine (1-16:1, 2-18:1) ⇌ triglyceride (1-16:0, 2-18:1, 3-18:1) + 1-acylglycerophosphocholine (16:1)  (endoplasmic reticulum membrane)
   Genes: KQC41346.1
   Note: Reaction included by getModelFromHomology

98. PC (1-18:0, 2-18:1) diacylglycerol (1-16:0, 2-18:1) acyltransferase, ER membrane, EC 2.3.1.158
   diglyceride (1-16:0, 2-18:1) + phosphatidylcholine (1-18:0, 2-18:1) ⇌ triglyceride (1-16:0, 2-18:1, 3-18:1) + 1-acylglycerophosphocholine (18:0)  (endoplasmic reticulum membrane)
   Genes: KQC41346.1
   Note: Reaction included by getModelFromHomology

99. PC (1-18:0, 2-16:1) diacylglycerol (1-16:1, 2-18:1) acyltransferase, ER membrane, EC 2.3.1.158
   diglyceride (1-16:1, 2-18:1) + phosphatidylcholine (1-18:0, 2-16:1) ⇌ triglyceride (1-16:1, 2-18:1, 3-16:1) + 1-acylglycerophosphocholine (18:0)  (endoplasmic reticulum membrane)
   Genes: KQC41346.1
   Note: Reaction included by getModelFromHomology

100. PE (1-16:0, 2-16:1) diacylglycerol (1-16:1, 2-18:1) acyltransferase, ER membrane, EC 2.3.1.158
   diglyceride (1-16:1, 2-18:1) + phosphatidylethanolamine (1-16:0, 2-16:1) ⇌ triglyceride (1-16:1, 2-18:1, 3-16:1) + 1-acylglycerophosphoethanolamine (16:0)  (endoplasmic reticulum membrane)
   Genes: KQC41346.1
   Note: Reaction included by getModelFromHomology

101. PE (1-16:1, 2-16:1) diacylglycerol (1-16:1, 2-18:1) acyltransferase, ER membrane, EC 2.3.1.158
   diglyceride (1-16:1, 2-18:1) + phosphatidylethanolamine (1-16:1, 2-16:1) ⇌ triglyceride (1-16:1, 2-18:1, 3-16:1) + 1-acylglycerophosphoethanolamine (16:1)  (endoplasmic reticulum membrane)
   Genes: KQC41346.1
   Note: Reaction included by getModelFromHomology

102. PE (1-18:0, 2-16:1) diacylglycerol (1-16:1, 2-18:1) acyltransferase, ER membrane, EC 2.3.1.158
   diglyceride (1-16:1, 2-18:1) + phosphatidylethanolamine (1-18:0, 2-16:1) ⇌ triglyceride (1-16:1, 2-18:1, 3-16:1) + 1-acylglycerophosphoethanolamine (18:0)  (endoplasmic reticulum membrane)
   Genes: KQC41346.1
   Note: Reaction included by getModelFromHomology

Subsystem: Glycerolipid metabolism